Murein Biosynthesis in Eubacterium limosum ATCC 8486
Subsystem of EMBL GEMs Eubacterium limosum ATCC 8486, a genome-scale metabolic model of Eubacterium limosum ATCC 8486. It holds 3 reactions and 4 genes.
The model file names no subsystems; reactions are grouped by the subsystem or pathway that their identifiers have in BiGG, VMH, KEGG or MetaCyc, so a group may be only a fragment of its pathway.

1. Murein polymerizing transglycosylase (MPTG)
   2 Undecaprenyl-diphospho-N-acetylmuramoyl-(N-acetylglucosamine)-L-ala-D-glu-meso-2,6-diaminopimeloyl-D-ala-D-ala [cytosol] => 2 H+ [cytosol] + 2 Undecaprenyl diphosphate [cytosol] + Two linked disacharide pentapeptide murein units (uncrosslinked, middle of chain) [periplasm]
   Genes: WP_038351394.1

2. Murein crosslinking transpeptidase 1A:(A2pm->D-ala) (periplasm) (MCTP1App)
   Two linked disacharide pentapeptide murein units (uncrosslinked, middle of chain) => D-Alanine + Two disacharide linked murein units, pentapeptide crosslinked tetrapeptide (A2pm->D-ala) (middle of chain)  (periplasm)
   Genes: B2M23_RS17350 [WP_038351702_1] or B2M23_RS02750 [WP_052237363_1]

3. Murein D,D-carboxypeptidase (murein5px4p) (periplasm) (MDDCP1pp), EC 3.4.16.4
   H2O + Two disacharide linked murein units, pentapeptide crosslinked tetrapeptide (A2pm->D-ala) (middle of chain) => D-Alanine + Two disacharide linked murein units, tetrapeptide corsslinked tetrapeptide (A2pm->D-ala) (middle of chain)  (periplasm)
   Genes: B2M23_RS10195 [WP_052237282_1]

Genes: B2M23_RS17350, B2M23_RS02750, B2M23_RS10195, WP_038351394.1